Anaplerotic Reactions in an organism or community that the file does not name
Subsystem of SRR9220806.asm1 (Gibbons-Lab/2021_microbiome_course_data), a genome-scale metabolic model of an organism or community that the file does not name. It holds 3 reactions and 4 genes.
The model file names no subsystems; reactions are grouped by the subsystem or pathway that their identifiers have in BiGG, VMH, KEGG or MetaCyc, so a group may be only a fragment of its pathway.

1. Inorganic diphosphatase (PPA), EC 3.6.1.1
   H2O + Diphosphate → H+ + 2 Phosphate  (cytosol)
   Genes: k141_17_37 or k141_18_200 or k141_18_395
   Rhea 24576, 24577; KEGG R00004; MetaNetX MNXR100808

2. Inorganic triphosphatase (PPA2), EC 3.6.1.25
   H2O + Inorganic triphosphate → H+ + Phosphate + Diphosphate  (cytosol)
   Genes: k141_18_395
   Rhea 14157, 14158; KEGG R00138; MetaNetX MNXR103069

3. Phosphoenolpyruvate carboxylase (PPC), EC 4.1.1.31
   CO2 + H2O + Phosphoenolpyruvate → H+ + Oxaloacetate + Phosphate  (cytosol)
   Genes: k141_1_40
   Rhea 23072, 23073; KEGG R00345; MetaNetX MNXR103096

Genes: k141_17_37, k141_18_200, k141_18_395, k141_1_40